# Flavin Biosynthesis (SMP0474016)

Organism: Escherichia coli IHE3034
Category: Metabolite Pathway / Metabolic
Propagated by homology from SMP0001985

## Description
The process of flavin biosynthesis starts with GTP being metabolized by interacting with 3 molecules of water through a GTP cyclohydrolase resulting in a release of formic acid, a pyrophosphate, two hydrog ions and 2,5-diamino-6-(5-phospho-D-ribosylamino)pyrimidin-4(3H)-one or 2,5-Diamino-6-hydroxy-4-(5-phosphoribosylamino)pyrimidine. Either of these compounds interacts with a water molecule and a hydrogen ion through a fused diaminohydroxyphosphoribosylaminopyrimidine deaminase / 5-amino-6-(5-phosphoribosylamino)uracil reductase resulting in an ammonium and 5-amino-6-(5-phospho-D-ribosylamino)uracil. This compound then interacts with a hydrogen ion through a NADPH dependent fused diaminohydroxyphosphoribosylaminopyrimidine deaminase / 5-amino-6-(5-phosphoribosylamino)uracil reductase resulting in the release of a NADP and a 5-amino-6-(5-phospho-D-ribitylamino)uracil. This compound then interacts with a water molecule through a 5-amino-6-(5-phospho-D-ribitylamino)uracil phosphatase resulting in a release of a phosphate, and a 5-amino-6-(D-ribitylamino)uracil. D-ribulose 5-phosphate interacts with a3,4-dihydroxy-2-butanone 4-phosphate synthase resulting in the release of formic acid, a hydrogen ion and 1-deoxy-L-glycero-tetrulose 4-phosphate. A 5-amino-6-(D-ribitylamino)uracil and 1-deoxy-L-glycero-tetrulose 4-phosphate interact through a 6,7-dimethyl-8-ribityllumazine synthase resulting in the release of 2 water molecules, a phosphate, a hydrogen ion and a 6,7-dimethyl-8-(1-D-ribityl)lumazine. The latter compound then interacts with a hydrogen ion through a riboflavin synthase resulting in the release of a riboflavin and a 5-amino-6-(d-ribitylamino)uracil. The riboflavin is then phosphorylated through an ATP dependent riboflavin kinase resulting in the release of a ADP, a hydrogen ion and a FLAVIN MONONUCLEOTIDE. The flavin mononucleotide interad with a hydrogen ion and an ATP through the riboflavin kinase resulting in the release of a pyrophosphate and Flavin Adenine dinucleotide. This compound is then exported into the periplasm through a FMN/FAD exporter.

## References
PMID 1665332, PMID 8304099, PMID 9278503, PMID 1406588, PMID 16738553, PMID 2254268, PMID 1379743, PMID 9022701, PMID 9023191, PMID 9097039, PMID 12927541, PMID 2985604, PMID 1630901